Glycine, serine and threonine metabolism in Levilactobacillus brevis EW
Subsystem of Lactobacillus brevis EW (Tjmoutinho/Lactobacillus), a genome-scale metabolic model of Levilactobacillus brevis EW. It holds 10 reactions and 11 genes.
The model file names no subsystems; reactions are grouped by the subsystem or pathway that their identifiers have in BiGG, VMH, KEGG or MetaCyc, so a group may be only a fragment of its pathway.

reaction | equation | compartment | EC | gene rule | PMID
ATP:(R)-glycerate 3-phosphotransferase | ATP + Glycerate <=> ADP + H+ + 3-Phosphoglycerate | cytosol | 2.7.1.31 | 1350467_._3_._peg_._1050 | -
D-Glycerate:NADP+ 2-oxidoreductase | NADP + Glycerate <=> NADPH + H+ + Hydroxypyruvate | cytosol | 1.1.1.79, 1.1.1.81 | 1350467_._3_._peg_._2419 or 1350467_._3_._peg_._2419 | -
D-Glycerate:NAD+ 2-oxidoreductase | NAD + Glycerate <=> NADH + H+ + Hydroxypyruvate | cytosol | 1.1.1.26, 1.1.1.29, 1.1.1.81 | 1350467_._3_._peg_._2419 or 1350467_._3_._peg_._2419 or 1350467_._3_._peg_._2419 | -
ATP:L-homoserine O-phosphotransferase | ATP + L-Homoserine <=> ADP + H+ + O-Phospho-L-homoserine | cytosol | 2.7.1.39 | 1350467_._3_._peg_._912 | -
rxn12191 | NADP + Choline <=> NADPH + H+ + Betaine aldehyde | cytosol | 1.1.1.-, 1.1.1.1 | 1350467_._3_._peg_._1217 or 1350467_._3_._peg_._1373 or 1350467_._3_._peg_._1590 or 1350467_._3_._peg_._1727 or 1350467_._3_._peg_._282 or 1350467_._3_._peg_._435 | -
choline dehydrogenase | NAD + Choline <=> NADH + H+ + Betaine aldehyde | cytosol | 1.1.1.1 | 1350467_._3_._peg_._1217 or 1350467_._3_._peg_._1373 or 1350467_._3_._peg_._1590 or 1350467_._3_._peg_._1727 or 1350467_._3_._peg_._282 or 1350467_._3_._peg_._435 | -
S-Adenosyl-L-methionine:glycine N-methyltransferase | S-Adenosyl-homocysteine + H+ + Sarcosine => S-Adenosyl-L-methionine + Glycine | cytosol | 2.1.1.156, 2.1.1.162, 2.1.1.20 | - | -
5,10-Methylenetetrahydrofolate:glycine hydroxymethyltransferase | H2O + Glycine + 5-10-Methylenetetrahydrofolate <=> L-Serine + Tetrahydrofolate | cytosol | 2.1.2.1 | 1350467_._3_._peg_._686 | -
L-Arginine:glycine amidinotransferase | Glycine + L-Arginine <=> Ornithine + Glycocyamine | cytosol | 2.1.4.1 | 1350467_._3_._peg_._153 | -
Trimethylaminoacetate:L-homosysteine S-methyltransferase | Homocysteine + BET => L-Methionine + Dimethylglycine | cytosol | 2.1.1.5 | - | -

Genes: 1350467_._3_._peg_._1050, 1350467_._3_._peg_._686, 1350467_._3_._peg_._2419, 1350467_._3_._peg_._912, 1350467_._3_._peg_._153, 1350467_._3_._peg_._1217, 1350467_._3_._peg_._1373, 1350467_._3_._peg_._1590, 1350467_._3_._peg_._1727, 1350467_._3_._peg_._282, 1350467_._3_._peg_._435